Cardiolipin Biosynthesis CL(i-12:0/i-13:0/i-13:0/a-13:0)[rac] (SMP0382323)

Organism: Homo sapiens
Category: Metabolite Pathway / Metabolic

Summary
Cardiolipin (CL) is an important component of the inner mitochondrial membrane where it constitutes about 20% of the total lipid composition. It is essential for the optimal function of numerous enzymes that are involved in mitochondrial energy metabolism (Wikipedia). Cardiolipin biosynthesis occurs mainly in the mitochondria, but there also exists an alternative synthesis route for CDP-diacylglycerol that takes place in the endoplasmic reticulum. This second route may supplement this pathway. All membrane-localized enzymes are coloured dark green in the image. First, dihydroxyacetone phosphate (or glycerone phosphate) from glycolysis is used by the cytosolic enzyme glycerol-3-phosphate dehydrogenase [NAD(+)] to synthesize sn-glycerol 3-phosphate. Second, the mitochondrial outer membrane enzyme glycerol-3-phosphate acyltransferase esterifies an acyl-group to the sn-1 position of sn-glycerol 3-phosphate to form 1-acyl-sn-glycerol 3-phosphate (lysophosphatidic acid or LPA). Third, the enzyme 1-acyl-sn-glycerol-3-phosphate acyltransferase converts LPA into phosphatidic acid (PA or 1,2-diacyl-sn-glycerol 3-phosphate) by esterifying an acyl-group to the sn-2 position of the glycerol backbone. PA is then transferred to the inner mitochondrial membrane to continue cardiolipin synthesis. Fourth, magnesium-dependent phosphatidate cytidylyltransferase catalyzes the conversion of PA into CDP-diacylglycerol. Fifth, CDP-diacylglycerol--glycerol-3-phosphate 3-phosphatidyltransferase synthesizes phosphatidylglycerophosphate (PGP). Sixth, phosphatidylglycerophosphatase and protein-tyrosine phosphatase dephosphorylates PGP to form phosphatidylglycerol (PG). Last, cardiolipin synthase catalyzes the synthesis of cardiolipin by transferring a phosphatidyl group from a second CDP-diacylglycerol to PG. It requires a divalent metal cation cofactor.

Proteins
Glycerol-3-phosphate dehydrogenase [NAD(+)], cytoplasmic (GPD1, P21695); 1-Acyl-sn-glycerol-3-phosphate acyltransferase epsilon (AGPAT5, Q9NUQ2); Phosphatidate cytidylyltransferase 2 (CDS2, O95674); CDP-diacylglycerol--glycerol-3-phosphate 3-phosphatidyltransferase, mitochondrial (PGS1, Q32NB8); Phosphatidylglycerophosphatase and protein-tyrosine phosphatase 1 (PTPMT1, Q8WUK0); Cardiolipin synthase (CRLS1, Q9UJA2); Glycerol-3-phosphate acyltransferase

Genes in the diagram
GPAM

Metabolites
CDP-DG(i-12:0/i-13:0); CDP-DG(i-13:0/a-13:0); Coenzyme A; Cytidine monophosphate; Cytidine triphosphate; Dihydroxyacetone phosphate; Glycerol 3-phosphate; Hydrogen Ion; Isododecanoyl-CoA; Isotridecanoyl-CoA; LysoPA(i-12:0/0:0); NAD; NADH; PA(i-12:0/i-13:0); PG(16:0/16:0); PGP(i-12:0/i-13:0); Phosphate; Pyrophosphate; Water

Reactions among these elements
1. Dihydroxyacetone phosphate + NADH => Glycerol 3-phosphate + NAD; catalysed by Glycerol-3-phosphate dehydrogenase [NAD(+)], cytoplasmic (GPD1)
2. Isododecanoyl-CoA + Glycerol 3-phosphate => Coenzyme A + LysoPA(i-12:0/0:0); catalysed by Glycerol-3-phosphate acyltransferase (GPAM)
3. LysoPA(i-12:0/0:0) + Isotridecanoyl-CoA => PA(i-12:0/i-13:0) + Coenzyme A; catalysed by 1-Acyl-sn-glycerol-3-phosphate acyltransferase epsilon (AGPAT5)
4. Cytidine triphosphate + PA(i-12:0/i-13:0) => Pyrophosphate + CDP-DG(i-12:0/i-13:0); catalysed by Phosphatidate cytidylyltransferase 2 (CDS2)
5. CDP-DG(i-12:0/i-13:0) + Glycerol 3-phosphate => PGP(i-12:0/i-13:0) + Cytidine monophosphate; catalysed by CDP-diacylglycerol--glycerol-3-phosphate 3-phosphatidyltransferase, mitochondrial (PGS1)

References
PMID 16678169, PMID 21173190, PMID 22409430, PMID 16460752, PMID 24549054, PMID 7772607, PMID 14702039, PMID 17974005